One subsystem of VcorneaeATCC50505 (maureencarey/paradigm), a genome-scale metabolic model of an organism or community that the file does not name: 12 reactions and 7 genes.
The model file names no subsystems; reactions are grouped by the subsystem or pathway that their identifiers have in BiGG, VMH, KEGG or MetaCyc, so a group may be only a fragment of its pathway.

reaction | equation | compartment | EC | gene rule | PMID
Ribose-5-phosphate isomerase | Alpha-D-Ribose 5-phosphate -> D-Ribulose 5-phosphate | cytoplasm | 5.3.1.6 | VICG_01276-t26_1-p1 | -
Ribulose 5-phosphate 3-epimerase | D-Ribulose 5-phosphate -> D-Xylulose 5-phosphate | cytoplasm | 5.1.3.1 | VICG_00701-t26_1-p1 | -
Transketolase | Alpha-D-Ribose 5-phosphate + D-Xylulose 5-phosphate -> Glyceraldehyde 3-phosphate + Sedoheptulose 7-phosphate | cytoplasm | 2.2.1.1 | VICG_01769-t26_1-p1 | -
Phosphofructokinase (s7p) | ATP + Sedoheptulose 7-phosphate -> ADP + H+ + Sedoheptulose 1,7-bisphosphate | cytoplasm | 2.7.1.11 | (VICG_01273-t26_1-p1 and VICG_01273-t26_1-p1) or VICG_01273-t26_1-p1 | -
Sedoheptulose 1,7-bisphosphate D-glyceraldehyde-3-phosphate-lyase | Sedoheptulose 1,7-bisphosphate -> Dihydroxyacetone phosphate + D-Erythrose 4-phosphate | cytoplasm | 4.1.2.13 | - | -
Transketolase | D-Erythrose 4-phosphate + D-Xylulose 5-phosphate -> D-Fructose 6-phosphate + Glyceraldehyde 3-phosphate | cytoplasm | 2.2.1.1 | VICG_01769-t26_1-p1 | -
Ribulose 5-Phosphate 3-Epimerase | 2 D-Ribulose 5-phosphate -> 2 D-Xylulose 5-phosphate | cytoplasm | - | - | -
Glucose 6-phosphate dehydrogenase | D-Glucose 6-phosphate + NADP+ -> 6-phospho-D-glucono-1,5-lactone + H+ + NADPH | cytoplasm | 1.1.1.363, 1.1.1.49 | VICG_01523-t26_1-p1 | -
Phosphogluconate dehydrogenase | 6-Phospho-D-gluconate + NADP+ -> CO2 + NADPH + D-Ribulose 5-phosphate | cytoplasm | 1.1.1.44, 1.1.1.351 | VICG_01701-t26_1-p1 | -
Glucose 6 phosphate isomerase | D-Glucose 6-phosphate -> Beta D glucose 6 phosphate | cytoplasm | 5.3.1.9, 5.1.3.15 | VICG_01619-t26_1-p1 | -
Beta-D-Glucose-6-phosphate NADP+ 1-oxoreductase | Beta D glucose 6 phosphate + NADP+ -> 6-phospho-D-glucono-1,5-lactone + H+ + NADPH | cytoplasm | 1.1.1.363, 1.1.1.49 | VICG_01523-t26_1-p1 | -
Glucose-6-phosphate-1-dehydrogenase (g6p-A) | Alpha-D-glucose 6 phosphate + NADP+ -> 6-phospho-D-glucono-1,5-lactone + H+ + NADPH | cytoplasm | 1.1.1.49 | - | -

Subsystem: Pentose phosphate pathway